One subsystem of iCN718 strain model 470.1765, a genome-scale metabolic model of Acinetobacter baumannii strain 470.1765: 3 reactions.

reaction | equation | compartment | EC | gene rule | PMID
L asparagine reversible transport via proton symport | L-Asparagine [extracellular space] + H+ [extracellular space] => L-Asparagine [cytosol] + H+ [cytosol] | several | - | - | -
L-asparagine transport via ABC system | L-Asparagine [extracellular space] + ATP C10H12N5O13P3 [cytosol] + H2O [cytosol] => ADP C10H12N5O10P2 [cytosol] + L-Asparagine [cytosol] + H+ [cytosol] + Phosphate [cytosol] | several | - | - | -
L-asparagine transport in via sodium symport | L-Asparagine [extracellular space] + Sodium [extracellular space] => L-Asparagine [cytosol] + Sodium [cytosol] | several | - | - | -

Subsystem: ASN transport